Nitrogen cycle - Methylomonas denitrificans
KEGG pathway mdn01310
Organism: Methylomonas denitrificans (Prokaryotes > Bacteria > other Gammaproteobacteria > Methylomonas)
Genes are placed on KEGG's reference pathway by orthology. The organism may not use every step.
Class: Pathway map

## Dissimilatory nitrate reduction, nitrate => ammonia (module M00530, complete in this genome)
1) Nitrate => Nitrite. Nitrite + Acceptor + H2O <=> Nitrate + Reduced acceptor (R00798, EC 1.7.99.-). Catalysed by nitrate reductase / nitrite oxidoreductase, alpha subunit: narZ (JT25_002985); nitrate reductase / nitrite oxidoreductase, beta subunit: narH (JT25_002990); assimilatory nitrate reductase catalytic subunit: JT25_021040; nitrate reductase gamma subunit: JT25_003000; nitrate reductase (cytochrome): JT25_006095; nitrate reductase (cytochrome), electron transfer subunit: JT25_006100. Alternatively: Nitrate + Hydroquinone <=> Nitrite + Quinone + H2O (R09497, EC 1.7.5.1). Catalysed by nitrate reductase / nitrite oxidoreductase, alpha subunit: narZ; nitrate reductase / nitrite oxidoreductase, beta subunit: narH; nitrate reductase gamma subunit: JT25_003000. Alternatively: 2 Ferrocytochrome + Nitrate <=> 2 Ferricytochrome + Nitrite + H2O (R03071, EC 1.9.6.1). Catalysed by nitrate reductase (cytochrome): JT25_006095.
2) Nitrite => Ammonia. Ammonia + 3 NAD+ + 2 H2O <=> Nitrite + 3 NADH + 3 H+ (R00787, EC 1.7.1.15, 1.7.1.4). Catalysed by nitrite reductase (NADH) large subunit: JT25_003040, JT25_009045, JT25_022320; nitrite reductase (NADH) small subunit: JT25_003035, JT25_009040, JT25_022315; nitrite reductase [NAD(P)H] large subunit: JT25_003025, JT25_009020, JT25_021045.

## Further reactions
* Nitrogen => Ammonia. 16 ATP + Nitrogen + 8 Reduced ferredoxin + 8 H+ + 16 H2O <=> 16 Orthophosphate + 16 ADP + 8 Oxidized ferredoxin + 2 Ammonia + Hydrogen (R05185, EC 1.18.6.1). Catalysed by nitrogenase molybdenum-iron protein alpha chain: JT25_006255; nitrogenase iron protein NifH: nifH (JT25_006250); nitrogenase molybdenum-iron protein beta chain: JT25_006260.
* Ammonia => Hydroxylamine. Ammonia + Oxygen + Ubiquinol <=> Hydroxylamine + H2O + Ubiquinone (R00148, EC 1.14.99.39). Catalysed by methane/ammonia monooxygenase subunit B: JT25_004540, JT25_012450; methane/ammonia monooxygenase subunit C: JT25_004535, JT25_012440.
* Nitric oxide => Nitrous oxide. 2 Nitric oxide + 2 Ferrocytochrome c + 2 H+ <=> Nitrous oxide + 2 Ferricytochrome c + H2O (R00294, EC 1.7.2.5). Catalysed by nitric oxide reductase subunit B: JT25_019420.

## Modules complete in this genome
* Dissimilatory nitrate reduction, nitrate => ammonia (M00530)
* Nitrogen fixation, nitrogen => ammonia (M00175)
